AGORA 1.03 Erysipelotrichaceae bacterium 5_2_54FAA: Glycine, serine, alanine, and threonine metabolism
Organism: Erysipelotrichaceae bacterium 5_2_54FAA
14 reactions and 16 genes.

1. L-2-amino-3-oxobutanoate decarboxylation (spontaneous), EC 1.1.1.381
   L-2-amino-3-oxobutanoic acid + H+ => ammonioacetone + CO2  (cytosol)

2. aspartate kinase, irreversible
   L-aspartate(1-) + ATP => 4-Phospho-L-aspartate + ADP  (cytosol)
   Genes: 552396.3.peg.140 or 552396.3.peg.2121 or 552396.3.peg.2697

3. aspartate-semialdehyde dehydrogenase, EC 1.2.1.11
   L-Aspartate 4-semialdehyde + NADP+ + phosphate <=> 4-Phospho-L-aspartate + H+ + NADPH  (cytosol)
   Genes: 552396.3.peg.2122

4. Choline sulfate sulfohydrolase, EC 3.1.6.6
   Choline sulfate + H2O => Choline + H+ + sulfate  (cytosol)
   Genes: 552396.3.peg.2265

5. homoserine dehydrogenase (NADH)
   L-homoserine + NAD+ <=> L-Aspartate 4-semialdehyde + H+ + NADH  (cytosol)
   Genes: 552396.3.peg.2120

6. homoserine dehydrogenase (NADPH), EC 1.1.1.3
   L-homoserine + NADP+ <=> L-Aspartate 4-semialdehyde + H+ + NADPH  (cytosol)
   Genes: 552396.3.peg.2120

7. homoserine kinase, EC 2.7.1.39
   ATP + L-homoserine => ADP + H+ + O-phosphonato-L-homoserine(2-)  (cytosol)
   Genes: 552396.3.peg.131 or 552396.3.peg.2118

8. Threonine Synthase, EC 4.2.3.1
   H2O + O-phosphonato-L-homoserine(2-) => phosphate + L-threonine  (cytosol)
   Genes: 552396.3.peg.2119

9. Threonine aldolase
   L-threonine => acetaldehyde + Glycine  (cytosol)
   Genes: 552396.3.peg.1840

10. Glycine Hydroxymethyltransferase, Reversible, EC 2.1.2.1
   L-serine + 5,6,7,8-Tetrahydrofolate <=> Glycine + H2O + 5,10-Methylenetetrahydrofolate  (cytosol)
   Genes: 552396.3.peg.226

11. L-Threonine Deaminase, EC 4.3.1.19
   L-threonine => 2-Oxobutanoate + Ammonium  (cytosol)
   Genes: 552396.3.peg.1212 or 552396.3.peg.1881

12. 3-Phospho-D-glycerateNAD+ 2-oxidoreductase
   3-Phospho-D-glycerate + NAD+ <=> 3-phosphonatooxypyruvate(3-) + H+ + NADH  (cytosol)
   Genes: 552396.3.peg.2285 or 552396.3.peg.232

13. Phosphoserine Transaminase, EC 2.6.1.52
   3-phosphonatooxypyruvate(3-) + L-glutamate(1-) => 2-Oxoglutarate + O-Phospho-L-serine  (cytosol)
   Genes: 552396.3.peg.2286

14. Phosphoserine Phosphatase (L-Serine), EC 3.1.3.3
   H2O + O-Phospho-L-serine => phosphate + L-serine  (cytosol)